# Biosynthesis of nucleotide sugars - Thioalkalivibrio sp. K90mix
KEGG pathway tkm01250
Organism: Thioalkalivibrio sp. K90mix (Prokaryotes > Bacteria > other Gammaproteobacteria > Thioalkalivibrio)
Genes are placed on KEGG's reference pathway by orthology. The organism may not use every step.
Class: Pathway map

UDP-MurNAc biosynthesis, Fru-6P => UDP-MurNAc (module M00995, complete in this genome)
1. D-Fructose 6-phosphate => D-Glucosamine 6-phosphate. L-Glutamine + D-Fructose 6-phosphate <=> L-Glutamate + D-Glucosamine 6-phosphate (R00768, EC 2.6.1.16). Catalysed by glutamine---fructose-6-phosphate transaminase (isomerizing): TK90_2584.
2. D-Glucosamine 6-phosphate => alpha-D-Glucosamine 1-phosphate. alpha-D-Glucosamine 1-phosphate <=> D-Glucosamine 6-phosphate (R02060, EC 5.4.2.10). Catalysed by phosphoglucosamine mutase: TK90_0705.
3. alpha-D-Glucosamine 1-phosphate => N-Acetyl-alpha-D-glucosamine 1-phosphate. Acetyl-CoA + alpha-D-Glucosamine 1-phosphate <=> CoA + N-Acetyl-alpha-D-glucosamine 1-phosphate (R05332, EC 2.3.1.157). Catalysed by bifunctional UDP-N-acetylglucosamine pyrophosphorylase / glucosamine-1-phosphate N-acetyltransferase: TK90_2585.
4. N-Acetyl-alpha-D-glucosamine 1-phosphate => UDP-N-acetyl-alpha-D-glucosamine. UTP + N-Acetyl-alpha-D-glucosamine 1-phosphate <=> Diphosphate + UDP-N-acetyl-alpha-D-glucosamine (R00416, EC 2.7.7.23). Catalysed by bifunctional UDP-N-acetylglucosamine pyrophosphorylase / glucosamine-1-phosphate N-acetyltransferase: TK90_2585.
5. UDP-N-acetyl-alpha-D-glucosamine => UDP-N-acetyl-3-(1-carboxyvinyl)-D-glucosamine. Phosphoenolpyruvate + UDP-N-acetyl-alpha-D-glucosamine <=> UDP-N-acetyl-3-(1-carboxyvinyl)-D-glucosamine + Orthophosphate (R00660, EC 2.5.1.7). Catalysed by UDP-N-acetylglucosamine 1-carboxyvinyltransferase: TK90_0381.
6. UDP-N-acetyl-3-(1-carboxyvinyl)-D-glucosamine => UDP-N-acetylmuramate. UDP-N-acetylmuramate + NAD+ <=> UDP-N-acetyl-3-(1-carboxyvinyl)-D-glucosamine + NADH + H+ (R03191, EC 1.3.1.98). Catalysed by UDP-N-acetylmuramate dehydrogenase: TK90_2199. Alternatively: UDP-N-acetylmuramate + NADP+ <=> UDP-N-acetyl-3-(1-carboxyvinyl)-D-glucosamine + NADPH + H+ (R03192, EC 1.3.1.98). Catalysed by UDP-N-acetylmuramate dehydrogenase: TK90_2199.

ADP-LDmanHep biosynthesis, sedoheptulose-7P => ADP-LDmanHep (module M00064, complete in this genome)
1. Sedoheptulose 7-phosphate <=> D-glycero-beta-D-manno-Heptose 7-phosphate (R05645, EC 5.3.1.28). Catalysed by D-sedoheptulose 7-phosphate isomerase: TK90_0321.
2. D-glycero-beta-D-manno-Heptose 7-phosphate => D-glycero-beta-D-manno-Heptose 1,7-bisphosphate. ATP + D-glycero-beta-D-manno-Heptose 7-phosphate <=> ADP + D-glycero-beta-D-manno-Heptose 1,7-bisphosphate (R05646, EC 2.7.1.167). Catalysed by D-beta-D-heptose 7-phosphate kinase / D-beta-D-heptose 1-phosphate adenosyltransferase: TK90_0303.
3. D-glycero-beta-D-manno-Heptose 1,7-bisphosphate => D-glycero-beta-D-manno-Heptose 1-phosphate. D-glycero-beta-D-manno-Heptose 1,7-bisphosphate + H2O <=> D-glycero-beta-D-manno-Heptose 1-phosphate + Orthophosphate (R05647, EC 3.1.3.82). Catalysed by D-glycero-D-manno-heptose 1,7-bisphosphate phosphatase: TK90_0322.
4. D-glycero-beta-D-manno-Heptose 1-phosphate => ADP-D-glycero-beta-D-manno-heptose. ATP + D-glycero-beta-D-manno-Heptose 1-phosphate <=> Diphosphate + ADP-D-glycero-beta-D-manno-heptose (R05644, EC 2.7.7.70). Catalysed by D-beta-D-heptose 7-phosphate kinase / D-beta-D-heptose 1-phosphate adenosyltransferase: TK90_0303.
5. ADP-D-glycero-beta-D-manno-heptose <=> ADP-L-glycero-beta-D-manno-heptose (R05176, EC 5.1.3.20). Catalysed by ADP-L-glycero-D-manno-heptose 6-epimerase: TK90_0304.

CMP-KDO biosynthesis, ribulose-5P => CMP-KDO (module M00063, complete in this genome)
1. D-Ribulose 5-phosphate => D-Arabinose 5-phosphate. D-Arabinose 5-phosphate <=> D-Ribulose 5-phosphate (R01530, EC 5.3.1.13). Catalysed by arabinose-5-phosphate isomerase: TK90_0365.
2. D-Arabinose 5-phosphate => 3-Deoxy-D-manno-octulosonate 8-phosphate. 3-Deoxy-D-manno-octulosonate 8-phosphate + Orthophosphate <=> Phosphoenolpyruvate + D-Arabinose 5-phosphate + H2O (R03254, EC 2.5.1.55). Catalysed by 2-dehydro-3-deoxyphosphooctonate aldolase (KDO 8-P synthase): TK90_1471.
3. 3-Deoxy-D-manno-octulosonate 8-phosphate => 3-Deoxy-D-manno-octulosonate. 3-Deoxy-D-manno-octulosonate 8-phosphate + H2O <=> 3-Deoxy-D-manno-octulosonate + Orthophosphate (R03350, EC 3.1.3.45). Catalysed by 3-deoxy-D-manno-octulosonate 8-phosphate phosphatase (KDO 8-P phosphatase): TK90_0366.
4. 3-Deoxy-D-manno-octulosonate => CMP-3-deoxy-D-manno-octulosonate. CTP + 3-Deoxy-D-manno-octulosonate <=> Diphosphate + CMP-3-deoxy-D-manno-octulosonate (R03351, EC 2.7.7.38). Catalysed by 3-deoxy-manno-octulosonate cytidylyltransferase (CMP-KDO synthetase): TK90_0596.

UDP-MurNAc biosynthesis, anhMurNAc => UDP-MurNAc (module M00996, complete in this genome)
1. 1,6-Anhydro-N-acetyl-beta-muramate => N-Acetylmuramic acid 6-phosphate. ATP + 1,6-Anhydro-N-acetyl-beta-muramate + H2O <=> ADP + N-Acetylmuramic acid 6-phosphate (R12755, EC 2.7.1.170). Catalysed by anhydro-N-acetylmuramic acid kinase: TK90_0404.
2. N-Acetylmuramic acid 6-phosphate => N-Acetylmuramate. N-Acetylmuramic acid 6-phosphate + H2O <=> N-Acetylmuramate + Orthophosphate (R11785, EC 3.1.3.105). Catalysed by N-acetyl-D-muramate 6-phosphate phosphatase: TK90_1508.
3. N-Acetylmuramate => N-Acetylmuramic acid alpha-1-phosphate. N-Acetylmuramate + ATP <=> N-Acetylmuramic acid alpha-1-phosphate + ADP (R11024, EC 2.7.1.221). Catalysed by N-acetylmuramate 1-kinase: TK90_2299.
4. N-Acetylmuramic acid alpha-1-phosphate => UDP-N-acetylmuramate. N-Acetylmuramic acid alpha-1-phosphate + UTP <=> UDP-N-acetylmuramate + Diphosphate (R11025, EC 2.7.7.99). Catalysed by N-acetyl-alpha-D-muramate 1-phosphate uridylyltransferase: TK90_2300.

UDP-Glc biosynthesis, Glc => UDP-Glc (module M00549, complete in this genome)
1. alpha-D-Glucose => alpha-D-Glucose 6-phosphate. ATP + alpha-D-Glucose <=> ADP + alpha-D-Glucose 6-phosphate (R01786, EC 2.7.1.2). Catalysed by glucokinase: TK90_1981.
2. alpha-D-Glucose 6-phosphate => D-Glucose 1-phosphate. D-Glucose 1-phosphate <=> alpha-D-Glucose 6-phosphate (R00959, EC 5.4.2.2). Catalysed by phosphoglucomutase: TK90_0742; phosphomannomutase / phosphoglucomutase: TK90_1093.
3. D-Glucose 1-phosphate => UDP-glucose. UTP + D-Glucose 1-phosphate <=> Diphosphate + UDP-glucose (R00289, EC 2.7.7.9). Catalysed by UTP--glucose-1-phosphate uridylyltransferase: TK90_1219.

UDP-QuiNAc biosynthesis, UDP-GlcNAc => UDP-QuiNAc (module M01009, complete in this genome)
1. UDP-N-acetyl-alpha-D-glucosamine => UDP-2-acetamido-4-dehydro-2,6-dideoxyglucose. UDP-N-acetyl-alpha-D-glucosamine <=> UDP-2-acetamido-4-dehydro-2,6-dideoxyglucose + H2O (R10266, EC 4.2.1.135). Catalysed by UDP-N-acetylglucosamine 4,6-dehydratase: TK90_1573.
2. UDP-2-acetamido-4-dehydro-2,6-dideoxyglucose => UDP-2-acetamido-2,6-dideoxy-alpha-D-glucose. UDP-2-acetamido-4-dehydro-2,6-dideoxyglucose + NADPH + H+ <=> UDP-2-acetamido-2,6-dideoxy-alpha-D-glucose + NADP+ (R12556, EC 1.1.1.426). Catalysed by UDP-N-acetyl-alpha-D-quinovosamine dehydrogenase: TK90_1543. Alternatively: UDP-2-acetamido-4-dehydro-2,6-dideoxyglucose + NADH + H+ <=> UDP-2-acetamido-2,6-dideoxy-alpha-D-glucose + NAD+ (R12760, EC 1.1.1.426). Catalysed by UDP-N-acetyl-alpha-D-quinovosamine dehydrogenase: TK90_1543.

UDP-GlcA/GalA biosynthesis, UDP-Glc => UDP-GlcA => UDP-GalA (module M00999, complete in this genome)
1. UDP-glucose => UDP-glucuronate. UDP-glucose + H2O + 2 NAD+ <=> UDP-glucuronate + 2 NADH + 2 H+ (R00286, EC 1.1.1.22). Catalysed by UDPglucose 6-dehydrogenase: TK90_1572.
2. UDP-glucuronate <=> UDP-D-galacturonate (R01385, EC 5.1.3.6). Catalysed by UDP-glucuronate 4-epimerase: TK90_0618, TK90_1835.

GDP-DDmanHep biosynthesis, sedoheptulose-7P => GDP-DDmanHep (module M01028, partly present)
1. Sedoheptulose 7-phosphate <=> D-glycero-alpha-D-manno-Heptose 7-phosphate (R09769, EC 5.3.1.28). Catalysed by D-sedoheptulose 7-phosphate isomerase: TK90_0321.
2. D-glycero-alpha-D-manno-Heptose 7-phosphate => D-glycero-alpha-D-manno-Heptose 1,7-bisphosphate. Reaction R09770. No gene is listed for this step.
3. D-glycero-alpha-D-manno-Heptose 1,7-bisphosphate => D-glycero-alpha-D-manno-Heptose 1-phosphate. D-glycero-alpha-D-manno-Heptose 1,7-bisphosphate + H2O <=> D-glycero-alpha-D-manno-Heptose 1-phosphate + Orthophosphate (R09771, EC 3.1.3.83). Catalysed by D-glycero-D-manno-heptose 1,7-bisphosphate phosphatase: TK90_0322.
4. D-glycero-alpha-D-manno-Heptose 1-phosphate => GDP-D-glycero-alpha-D-manno-heptose. Reaction R09772. No gene is listed for this step.

UDP-GalNAcA biosynthesis, UDP-GlcNAc => UDP-GalNAcA (module M01036, partly present)
1. UDP-N-acetyl-alpha-D-glucosamine => UDP-N-acetyl-2-amino-2-deoxy-D-glucuronate. UDP-N-acetyl-alpha-D-glucosamine + 2 NAD+ + H2O <=> UDP-N-acetyl-2-amino-2-deoxy-D-glucuronate + 2 NADH + 2 H+ (R00421, EC 1.1.1.136). Catalysed by UDP-N-acetyl-D-glucosamine/UDP-N-acetyl-D-galactosamine dehydrogenase: TK90_0611, TK90_1550, TK90_2543.
2. UDP-N-acetyl-2-amino-2-deoxy-D-glucuronate <=> UDP-N-acetyl-D-galactosaminuronic acid. Reaction R08706. No gene is listed for this step.
3. From the substrate of step 1: UDP-N-acetyl-alpha-D-glucosamine <=> UDP-N-acetyl-D-galactosamine. Reaction R00418. No gene is listed for this step.
4. UDP-N-acetyl-D-galactosamine => UDP-N-acetyl-D-galactosaminuronic acid. UDP-N-acetyl-D-galactosamine + 2 NAD+ + H2O <=> UDP-N-acetyl-D-galactosaminuronic acid + 2 NADH + 2 H+ (R06894, EC 1.1.1.-). Catalysed by UDP-N-acetyl-D-glucosamine/UDP-N-acetyl-D-galactosamine dehydrogenase: TK90_0611, TK90_1550, TK90_2543.

GDP-Man biosynthesis, Man => GDP-Man (module M01015, partly present)
1. D-Mannose => D-Mannose 6-phosphate. Reaction R01326. No gene is listed for this step.
2. D-Mannose 6-phosphate <=> D-Mannose 1-phosphate (R01818, EC 5.4.2.8). Catalysed by phosphomannomutase / phosphoglucomutase: TK90_1093.
3. D-Mannose 1-phosphate => GDP-mannose. GTP + D-Mannose 1-phosphate <=> Diphosphate + GDP-mannose (R00885, EC 2.7.7.13). Catalysed by mannose-1-phosphate guanylyltransferase: TK90_1094.

Further reactions
CDP-4-dehydro-6-deoxy-D-glucose => CDP-4-dehydro-3,6-dideoxy-D-glucose. CDP-4-dehydro-3,6-dideoxy-D-glucose + NAD+ + H2O <=> CDP-4-dehydro-6-deoxy-D-glucose + NADH + H+ (R03391, EC 1.17.1.1). Catalysed by CDP-4-dehydro-6-deoxyglucose reductase, E3: TK90_0010.
CDP-4-dehydro-6-deoxy-D-glucose => CDP-4-dehydro-3,6-dideoxy-D-glucose. CDP-4-dehydro-3,6-dideoxy-D-glucose + NADP+ + H2O <=> CDP-4-dehydro-6-deoxy-D-glucose + NADPH + H+ (R03392, EC 1.17.1.1). Catalysed by CDP-4-dehydro-6-deoxyglucose reductase, E3: TK90_0010.
UDP-N-acetyl-alpha-D-glucosamine <=> UDP-N-acetyl-D-mannosamine (R00420, EC 5.1.3.14). Catalysed by UDP-N-acetylglucosamine 2-epimerase (non-hydrolysing): TK90_2542.
UDP-glucose <=> UDP-alpha-D-galactose (R00291, EC 5.1.3.2). Catalysed by UDP-glucose 4-epimerase: TK90_0389, TK90_2493.
D-Glucose 1-phosphate => ADP-glucose. ATP + D-Glucose 1-phosphate <=> Diphosphate + ADP-glucose (R00948, EC 2.7.7.27). Catalysed by glucose-1-phosphate adenylyltransferase: TK90_1529.
alpha-D-Glucose 6-phosphate <=> D-Fructose 6-phosphate (R13199, EC 5.3.1.9). Catalysed by glucose-6-phosphate isomerase: TK90_2119.
N-Acetyl-D-glucosamine => N-Acetyl-alpha-D-glucosamine 1-phosphate. N-Acetyl-D-glucosamine + ATP <=> N-Acetyl-alpha-D-glucosamine 1-phosphate + ADP (R08968, EC 2.7.1.162, 2.7.1.-). Catalysed by N-acetylmuramate 1-kinase: TK90_2299.
D-Fructose => D-Fructose 6-phosphate. ATP + D-Fructose <=> ADP + D-Fructose 6-phosphate (R00760, EC 2.7.1.4). Catalysed by fructokinase: TK90_0033.

Modules complete in this genome
CMP-KDO biosynthesis, ribulose-5P => CMP-KDO (M00063)
ADP-LDmanHep biosynthesis, sedoheptulose-7P => ADP-LDmanHep (M00064)
UDP-Glc biosynthesis, Glc => UDP-Glc (M00549)
UDP-GlcNAc biosynthesis, prokaryotes, Fru-6P => UDP-GlcNAc (M00909)
UDP-MurNAc biosynthesis, Fru-6P => UDP-MurNAc (M00995)
UDP-GlcA/GalA biosynthesis, UDP-Glc => UDP-GlcA => UDP-GalA (M00999)
UDP-QuiNAc biosynthesis, UDP-GlcNAc => UDP-QuiNAc (M01009)
UDP-MurNAc biosynthesis, anhMurNAc => UDP-MurNAc (M00996)
